Vitamin B12 metabolism in Enterococcus faecalis TX0309B
Subsystem of AGORA2 Enterococcus faecalis TX0309B, a genome-scale metabolic model of Enterococcus faecalis TX0309B, version 2.01. It holds 12 reactions and 2 genes.

reaction | equation | compartment | EC | gene rule | PMID
adenosylcobinamide amidohydrolase | adenosyl-cobyric acid + 1-Aminopropan-2-ol <=> Adenosyl cobinamide + Water | cytosol | 3.5.1.90 | WP_002358005.1 | -
Adenosyl cobinamide kinase | Adenosyl cobinamide + ATP => Adenosyl cobinamide phosphate + ADP + proton | cytosol | 2.7.1.156 | - | -
Adenosyl cobinamide phosphate guanyltransferase | Adenosyl cobinamide phosphate + GTP + proton => Adenosine-GDP-cobinamide + Diphosphate | cytosol | 2.7.1.156 | - | -
Adenosylcobalamin 5-phosphate synthase | Adenosine-GDP-cobinamide + N1-(alpha-D-ribosyl)-5,6-dimethylbenzimidazole => Adenosylcobalamin + GMP + proton | cytosol | 3.1.3.73 | - | -
Cobinamide adenyltransferase | ATP + Cobinamide + proton <=> Adenosyl cobinamide + triphosphate(5-) | cytosol | 2.5.1.17 | - | -
Oxygen Independent coproporphyrinogen-III oxidase | 2 S-Adenosyl-L-methionine + Coproporphyrinogen III => 2 Carbon dioxide + 2 5-Deoxyadenosine + 2 L-methionine + Protoporphyrinogen IX | cytosol | 1.3.99.22 | - | -
protoporphyrinogen oxidase (anaerobic) | 3 Fumarate + Protoporphyrinogen IX => Protoporphyrin + 3 Succinate | cytosol | 1.3.3.4 | - | -
cob(I)yrinic acid a,c-diamide adenosyltransferase | ATP + Cob(I)yrinate a,c diamide + proton => Adenosyl cobyrinate diamide + triphosphate(5-) | cytosol | 2.5.1.17 | 749504.3.462_31.peg | -
alpha-ribazole 5-phosphate phosphatase | N1-(5-Phospho-alpha-D-ribosyl)-5,6-dimethylbenzimidazole + Water => hydrogenphosphate + N1-(alpha-D-ribosyl)-5,6-dimethylbenzimidazole | cytosol | 3.1.3.- | - | -
uroporphyrinogen methyltransferase | 2 S-Adenosyl-L-methionine + Uroporphyrinogen III => 2 S-Adenosyl-L-homocysteine + dihydrosirohydrochlorin + proton | cytosol | 2.1.1.107 | - | -
sirohydrochlorin dehydrogenase (NAD) | dihydrosirohydrochlorin + Nicotinamide adenine dinucleotide => proton + Nicotinamide adenine dinucleotide - reduced + sirohydrochlorin | cytosol | 1.3.1.76, 2.1.1.107 | - | -
sirohydrochlorin ferrochelatase | Fe2+ + sirohydrochlorin => 3 proton + Siroheme | cytosol | 2.1.1.107, 1.3.1.76, 4.99.1.4 | - | -